Valine, leucine and isoleucine degradation in Bacteroides uniformis ATCC 8492
Subsystem of . (ModelSEED/MicrobiomeNotebooks), a genome-scale metabolic model of Bacteroides uniformis ATCC 8492. It holds 6 reactions and 5 genes.
The model file names no subsystems; reactions are grouped by the subsystem or pathway that their identifiers have in BiGG, VMH, KEGG or MetaCyc, so a group may be only a fragment of its pathway.

1. Propanoyl-CoA:carbon-dioxide ligase (ADP-forming), EC 6.4.1.3
   ATP + Propionyl-CoA + H2CO3 -> ADP + Phosphate + H+ + D-methylmalonyl-CoA  (cytosol)
   Genes: DHPHOK_13695

2. Methylmalonyl-CoA epimerase, EC 5.1.99.1
   L-methylmalonyl-CoA <-> D-methylmalonyl-CoA  (cytosol)
   Genes: DHPHOK_10980

3. L-Isoleucine:2-oxoglutarate aminotransferase, EC 2.6.1.42
   2-Oxoglutarate + L-Isoleucine <-> L-Glutamate + 3MOP  (cytosol)
   Genes: DHPHOK_01365

4. L-Valine:2-oxoglutarate aminotransferase, EC 2.6.1.42, 2.6.1.6
   2-Oxoglutarate + L-Valine <-> L-Glutamate + 3-Methyl-2-oxobutanoate  (cytosol)
   Genes: DHPHOK_01365

5. L-Leucine:2-oxoglutarate aminotransferase, EC 2.6.1.42, 2.6.1.6, 2.6.1.67
   2-Oxoglutarate + L-Leucine <-> L-Glutamate + 4MOP  (cytosol)
   Genes: DHPHOK_01365

6. (R)-Methylmalonyl-CoA CoA-carbonylmutase, EC 5.4.99.2
   Succinyl-CoA -> L-methylmalonyl-CoA  (cytosol)
   Genes: DHPHOK_19185 and DHPHOK_19185 and DHPHOK_19190

Genes: DHPHOK_13695, DHPHOK_01365, DHPHOK_10980, DHPHOK_19185, DHPHOK_19190